Lactobacillus xiangfangensis strain LMG 26013 (Tjmoutinho/Lactobacillus): Sphingolipid metabolism
Organism: Lactiplantibacillus xiangfangensis
4 reactions and 5 genes.
The model file names no subsystems; reactions are grouped by the subsystem or pathway that their identifiers have in BiGG, VMH, KEGG or MetaCyc, so a group may be only a fragment of its pathway.

1. beta-D-Galactosyl-1,4-beta-D-glucosylceramide galactohydrolase (rxn11567_c), EC 3.2.1.23
   H2O + LacCer <=> Galactose + Glucocerebroside  (cytosol)
   Genes: 942150_._3_._peg_._1895 or 942150_._3_._peg_._1901 or 942150_._3_._peg_._2558

2. beta-D-Galactosyl-1,4-beta-D-glucosylceramide galactohydrolase (rxn02409_c), EC 3.2.1.23
   H2O + LacCer <=> beta D-Galactose + Glucocerebroside  (cytosol)
   Genes: 942150_._3_._peg_._1895 or 942150_._3_._peg_._1901 or 942150_._3_._peg_._2558

3. Sphingomyelin cholinephosphohydrolase (rxn01844_c), EC 3.1.4.12
   H2O + Sphingomyelin <=> H+ + Ceramide + Phosphocholine  (cytosol)
   Genes: 942150_._3_._peg_._1719

4. Acylneuraminyl hydrolase (rxn02821_c), EC 3.2.1.18
   Neu5Ac + Cerebroside <=> H2O + GM4  (cytosol)
   Genes: 942150_._3_._peg_._2749

Genes: 942150_._3_._peg_._1895, 942150_._3_._peg_._1901, 942150_._3_._peg_._2558, 942150_._3_._peg_._1719, 942150_._3_._peg_._2749